Fatty Acid Degradation in Bacillus subtilis subsp. subtilis str. 168
Subsystem of PaH2_transposed_filled_constrained (YahyaFarooqi/AntiGEM), a genome-scale metabolic model of Bacillus subtilis subsp. subtilis str. 168. It holds 5 reactions and 9 genes.
The model file names no subsystems; reactions are grouped by the subsystem or pathway that their identifiers have in BiGG, VMH, KEGG or MetaCyc, so a group may be only a fragment of its pathway.

reaction | equation | compartment | EC | gene rule | PMID
Acyl-CoA dehydrogenase (hexanoyl-CoA) | H+ + Trans-Hex-2-enoyl-CoA + NADH → Hexanoyl-CoA (n-C6:0CoA) + NAD+ | cytosol | 1.3.1.44 | acdA [BSU37170] or mmgC [BSU24150] | -
Acyl-CoA dehydrogenase (butanoyl-CoA) | Crotonoyl-CoA + H+ + NADH → Butanoyl-CoA + NAD+ | cytosol | 1.3.1.44, 1.3.99.2, 1.3.1.9 | fadE [BSU32820] or mmgC [BSU24150] or acdA [BSU37170] or ldeJ [BSU18260] or ydbM [BSU04520] | -
Acyl-CoA dehydrogenase (octanoyl-CoA) | H+ + NADH + Trans-Oct-2-enoyl-CoA → NAD+ + Octanoyl-CoA (n-C8:0CoA) | cytosol | 1.3.99.3 | mmgC [BSU24150] or acdA [BSU37170] | -
Acyl-CoA dehydrogenase (tetradecanoyl-CoA) | H+ + NADH + Trans-Tetradec-2-enoyl-CoA → NAD+ + Tetradecanoyl-CoA (n-C14:0CoA) | cytosol | 1.3.99.3 | acdA [BSU37170] or mmgC [BSU24150] | -
Fatty acid  CoA ligase  octadecanoate | ATP + CoA + Octadecanoate (n-C18:0) → AMP + Diphosphate + Stearyl CoA n C180CoA | cytosol | 6.2.1.3 | lcfB [BSU10270] or yhfT [BSU10360] or ldeI [BSU18250] or lcfA [BSU28560] | -

Genes: acdA, mmgC, fadE, ldeJ, ydbM, lcfB, yhfT, ldeI, lcfA